Steroid hormone biosynthesis in an organism or community that the file does not name
Subsystem of KEGGMatrix (TheMEMOLab/SalmonMicrobialGenomeAtlas_SMGA), a genome-scale metabolic model of an organism or community that the file does not name. It holds 137 reactions.
The model file names no subsystems; reactions are grouped by the subsystem or pathway that their identifiers have in BiGG, VMH, KEGG or MetaCyc, so a group may be only a fragment of its pathway.

- paps + Estradiol c ⇌ pap + Estradiol-17beta 3-sulfate in the cytosol. 3'-Phosphoadenylylsulfate:phenolic-steroid sulfotransferase, no gene assigned.
- paps + 2-Methoxyestrone ⇌ pap + 2-Methoxyestrone 3-sulfate in the cytosol. 3'-Phosphoadenylylsulfate:phenolic-steroid sulfotransferase, no gene assigned.
- paps + 2-Methoxyestradiol-17beta ⇌ pap + 2-Methoxyestradiol-17beta 3-sulfate in the cytosol. 3'-Phosphoadenylylsulfate:phenolic-steroid sulfotransferase, no gene assigned.
- paps + Estrone cytosol ⇌ pap + Estrone 3-sulfate in the cytosol. 3'-Phosphoadenylylsulfate:estrone 3-sulfotransferase, no gene assigned.
- H2O + Estrone 3-sulfate ⇌ so4 + Estrone cytosol in the cytosol. Estrone 3-sulfate sulfohydrolase, no gene assigned.
- Nicotinamide adenine dinucleotide + 17alpha-Estradiol ⇌ H+ + Nicotinamide adenine dinucleotide - reduced + Estrone cytosol in the cytosol. Estradiol-17alpha:NAD+ 17-oxidoreductase, no gene assigned.
- Nicotinamide adenine dinucleotide phosphate + 17alpha-Estradiol ⇌ H+ + Nicotinamide adenine dinucleotide phosphate - reduced + Estrone cytosol in the cytosol. Estradiol-17alpha:NADP+ 16-oxidoreductase, no gene assigned.
- H2O + for + Oxidized flavoprotein + Estrone cytosol ⇌ O2 + Reduced flavoprotein + 19-Oxoandrostendione in the cytosol. Aromatase, no gene assigned.
- O2 + Reduced flavoprotein + Androst-4-ene-3,17-dione ⇌ H2O + Oxidized flavoprotein + 19-Hydroxyandrostenedione in the cytosol. Aromatase, no gene assigned.
- O2 + Reduced flavoprotein + Androst-4-ene-3,17-dione ⇌ H2O + Oxidized flavoprotein + 7alpha-Hydroxyandrostenedione in the cytosol. Androstenedione 7alpha-hydroxylase, no gene assigned.
- O2 + Reduced flavoprotein + Tststerone c ⇌ H2O + Oxidized flavoprotein + 19-Hydroxytestosterone in the cytosol. Aromatase, no gene assigned.
- O2 + Reduced flavoprotein + Tststerone c ⇌ H2O + Oxidized flavoprotein + 7alpha-Hydroxytestosterone in the cytosol. testosterone 7alpha-hydroxylase, no gene assigned.
- H2O + for + Estradiol c + Oxidized flavoprotein ⇌ O2 + Reduced flavoprotein + 19-Oxotestosterone in the cytosol. Aromatase, no gene assigned.
- O2 + Reduced flavoprotein + 19-Hydroxyandrostenedione ⇌ 2 H2O + Oxidized flavoprotein + 19-Oxoandrostendione in the cytosol. Aromatase, no gene assigned.
- O2 + Reduced flavoprotein + 19-Hydroxytestosterone ⇌ 2 H2O + Oxidized flavoprotein + 19-Oxotestosterone in the cytosol. Aromatase, no gene assigned.
- A + 7alpha-Hydroxytestosterone ⇌ AH2 + 7alpha-Hydroxyandrostenedione in the cytosol. rxn06779, no gene assigned.
- O2 + AH2 + Androst-4-ene-3,17-dione ⇌ H2O + A + Testololactone in the cytosol. Androst-4-ene-3,17-dione,hydrogen-donor:oxygen oxidoreductase, no gene assigned.
- O2 + AH2 + Prgstrn c ⇌ H2O + A + 17alpha-Hydroxyprogesterone in the cytosol. Progesterone,hydrogen-donor:oxygen oxidoreductase, no gene assigned.
- 17alpha-Hydroxyprogesterone ⇌ Acetaldehyde + Androst-4-ene-3,17-dione in the cytosol. 17alpha-Hydroxyprogesterone acetaldehyde-lyase, no gene assigned.
- 17alpha-Hydroxypregnenolone ⇌ Acetaldehyde + dhea in the cytosol. 17alpha-Hydroxypregnenolone acetaldehyde-lyase, no gene assigned.
- Nicotinamide adenine dinucleotide + dhea ⇌ H+ + Nicotinamide adenine dinucleotide - reduced + Androst-4-ene-3,17-dione in the cytosol. 3beta-Hydroxyandrost-5-en-17-one:NAD+ 3-oxidoreductase, no gene assigned.
- Nicotinamide adenine dinucleotide phosphate + 5beta-Androstane-3,17-dione ⇌ H+ + Nicotinamide adenine dinucleotide phosphate - reduced + Androst-4-ene-3,17-dione in the cytosol. 5beta-androstane-3,17-dione:NADP+ 4,5-oxidoreductase, no gene assigned.
- Nicotinamide adenine dinucleotide + Tststerone c ⇌ H+ + Nicotinamide adenine dinucleotide - reduced + Androst-4-ene-3,17-dione in the cytosol. Testosterone:NAD+ oxidoreductase, no gene assigned.
- Nicotinamide adenine dinucleotide phosphate + Tststerone c ⇌ H+ + Nicotinamide adenine dinucleotide phosphate - reduced + Androst-4-ene-3,17-dione in the cytosol. Testosterone:NADP+ 17-oxidoreductase, no gene assigned.
- O2 + Reduced adrenodoxin + Androst-4-ene-3,17-dione ⇌ H2O + Oxidized adrenodoxin + 11beta-Hydroxyandrost-4-ene-3,17-dione in the cytosol. Androstenedione,reduced-adrenal-ferredoxin:oxygen oxidoreductase, no gene assigned.
- O2 + H+ + Chsterol c + 2 Reduced adrenodoxin ⇌ H2O + 7 alpha-Hydroxycholesterol + 2 Oxidized adrenodoxin in the cytosol. Cholesterol:oxygen oxidoreductase (side-chain-cleaving), no gene assigned.
- O2 + H+ + Chsterol c + 2 Reduced adrenodoxin ⇌ H2O + 2 Oxidized adrenodoxin + 22beta-Hydroxycholesterol in the cytosol. rxn11562, no gene assigned.
- O2 + Reduced adrenodoxin + Corticosterone ⇌ H2O + Oxidized adrenodoxin + 18-Hydroxycorticosterone in the cytosol. Corticosterone,reduced-adrenal-ferredoxin:oxygen oxidoreductase, no gene assigned.
- O2 + Reduced adrenodoxin + 18-Hydroxycorticosterone ⇌ 2 H2O + Oxidized adrenodoxin + Aldstrn c in the cytosol. rxn11980, no gene assigned.
- O2 + 2 H+ + 2 Reduced adrenodoxin + 20alpha,22beta-Dihydroxycholesterol ⇌ 2 H2O + 2 Oxidized adrenodoxin + Prgnlone c + 4-Methylpentanal in the cytosol. 20alpha,22beta-Dihydroxycholesterol,ferredoxin:oxygen oxidoreductase, no gene assigned.
- 2 O2 + 4 H+ + 4 Reduced adrenodoxin + 17alpha,20alpha-Dihydroxycholesterol ⇌ 3 H2O + 4 Oxidized adrenodoxin + 4-Methylpentanal + 17alpha-Hydroxypregnenolone in the cytosol. 17alpha,20alpha-Dihydroxycholesterol:oxygen oxidoreductase, no gene assigned.
- Nicotinamide adenine dinucleotide + 17alpha-Hydroxypregnenolone ⇌ H+ + Nicotinamide adenine dinucleotide - reduced + 17alpha-Hydroxyprogesterone in the cytosol. 17alpha-Hydroxypregnenolone:NAD+ 3-oxidoreductase, no gene assigned.
- Nicotinamide adenine dinucleotide phosphate + 17alpha,20alpha-Dihydroxypregn-4-en-3-one ⇌ H+ + Nicotinamide adenine dinucleotide phosphate - reduced + 17alpha-Hydroxyprogesterone in the cytosol. 17alpha,20alpha-Dihydroxypregn-4-en-3-one:NADP+ 20-oxidoreductase, no gene assigned.
- O2 + AH2 + 17alpha-Hydroxyprogesterone ⇌ H2O + A + 11docrtsl c in the cytosol. 17alpha-Hydroxyprogesterone,hydrogen-donor:oxygen oxidoreductase, no gene assigned.
- Reducedferredoxin + O2 + 11docrtsl c ⇌ H2O + Oxidizedferredoxin + Crtsl c in the cytosol. Steroid,reduced ferredoxin:oxygen oxidoreductase (11-hydroxylating), no gene assigned.
- Reducedferredoxin + O2 + Prgstrn c ⇌ H2O + Oxidizedferredoxin + 11beta-Hydroxyprogesterone in the cytosol. Progesterone,reduced ferredoxin:oxygen oxidoreductase, no gene assigned.
- Reducedferredoxin + O2 + 17alpha-Hydroxyprogesterone ⇌ H2O + Oxidizedferredoxin + 21-Deoxycortisol in the cytosol. Steroid,reduced-adrenal-ferredoxin:oxygen oxidoreductase, no gene assigned.
- Reducedferredoxin + O2 + 11-Deoxycorticosterone ⇌ H2O + Oxidizedferredoxin + Corticosterone in the cytosol. 11-Deoxycorticosterone,reduced ferredoxin:oxygen oxidoreductase, no gene assigned.
- Reducedferredoxin + O2 + 17alpha,21-Dihydroxypregnenolone ⇌ H2O + Oxidizedferredoxin + 11beta,17alpha,21-Trihydroxypregnenolone in the cytosol. 17alpha,21-Dihydroxypregnenolone:oxygen oxidoreductase, no gene assigned.
- H+ + Nicotinamide adenine dinucleotide - reduced + Crtsl c ⇌ Nicotinamide adenine dinucleotide + 11beta,17alpha,21-Trihydroxypregnenolone in the cytosol. Cortisol delta5-delat4-isomerase, no gene assigned.
- Nicotinamide adenine dinucleotide phosphate + Corticosterone ⇌ H+ + Nicotinamide adenine dinucleotide phosphate - reduced + 11-Dehydrocorticosterone in the cytosol. Corticosterone:NADP+ 11-oxidoreductase, no gene assigned.
- 11-Dehydrocorticosterone ⇌ 21-Hydroxy-5beta-pregnane-3,11,20-trione in the cytosol. R08994, no gene assigned.
- Nicotinamide adenine dinucleotide + 5beta-Pregnane-3alpha,21-diol-11,20-dione ⇌ H+ + Nicotinamide adenine dinucleotide - reduced + 21-Hydroxy-5beta-pregnane-3,11,20-trione in the cytosol. 3alpha,21-Dihydroxy-5beta-pregnane-11,20-dione:NAD+ oxidoreductase, no gene assigned.
- Nicotinamide adenine dinucleotide phosphate + 5beta-Pregnane-3alpha,21-diol-11,20-dione ⇌ H+ + Nicotinamide adenine dinucleotide phosphate - reduced + 21-Hydroxy-5beta-pregnane-3,11,20-trione in the cytosol. 3alpha,21-Dihydroxy-5beta-pregnane-11,20-dione:NADP+ oxidoreductase, no gene assigned.
- O2 + AH2 + 11beta-Hydroxyprogesterone ⇌ H2O + A + Corticosterone in the cytosol. 11beta-Hydroxyprogesterone,hydrogen-donor:oxygen oxidoreductase, no gene assigned.
- O2 + AH2 + Prgstrn c ⇌ H2O + A + 11-Deoxycorticosterone in the cytosol. Progesterone,hydrogen-donor:oxygen oxidoreductase (21-hydroxylating), no gene assigned.
- Nicotinamide adenine dinucleotide + 21-Hydroxypregnenolone ⇌ H+ + Nicotinamide adenine dinucleotide - reduced + 11-Deoxycorticosterone in the cytosol. 21-Hydroxypregnenolone:NAD+ 3-oxidoreductase, no gene assigned.
- H+ + Nicotinamide adenine dinucleotide phosphate - reduced + 11-Deoxycorticosterone ⇌ Nicotinamide adenine dinucleotide phosphate + Allopregnane-21-ol-3,20-dione in the cytosol. 5alpha-Dihydrodeoxycorticosterone:NADP+ 5-oxidoreductase, no gene assigned.
- H+ + Nicotinamide adenine dinucleotide phosphate - reduced + Allopregnane-21-ol-3,20-dione ⇌ Nicotinamide adenine dinucleotide phosphate + 5-alpha-THDOC in the cytosol. 3alpha,21-dihydroxy-5alpha-pregnan-20-one:NADP+ 3-oxidoreductase(A-specific), no gene assigned.
- O2 + AH2 + Prgstrn c ⇌ H2O + A + 11alpha-Hydroxyprogesterone in the cytosol. Progesterone,hydrogen-donor:oxygen oxidoreductase, no gene assigned.
- A + 5beta-Pregnane-3,20-dione ⇌ AH2 + Prgstrn c in the cytosol. 5beta-Pregnane-3,20-dione:(acceptor) delta4-oxidoreductase, no gene assigned.
- A + 5alpha-Dihydrotestosterone ⇌ AH2 + Tststerone c in the cytosol. 17beta-Hydroxyandrostan-3-one:(acceptor) delta4-oxidoreductase, no gene assigned.
- O2 + AH2 + 21-Deoxycortisol ⇌ H2O + A + Crtsl c in the cytosol. 21-Deoxycortisol,hydrogen-donor:oxygen oxidoreductase, no gene assigned.
- O2 + AH2 + Estradiol c ⇌ H2O + A + 6beta-Hydroxyestradiol-17beta in the cytosol. Estradiol-17beta,hydrogen-donor:oxygen oxidoreductase, no gene assigned.
- O2 + AH2 + Prgnlone c ⇌ H2O + A + 17alpha-Hydroxypregnenolone in the cytosol. Pregnenolone,hydrogen-donor:oxygen oxidoreductase, no gene assigned.
- O2 + H+ + Nicotinamide adenine dinucleotide phosphate - reduced + 17alpha-Hydroxypregnenolone ⇌ H2O + Nicotinamide adenine dinucleotide phosphate + 17alpha,21-Dihydroxypregnenolone in the cytosol. 17alpha-Hydroxypregnenolone,hydrogen-donor:oxygen oxidoreductase, no gene assigned.
- H+ + Nicotinamide adenine dinucleotide - reduced + 11docrtsl c ⇌ Nicotinamide adenine dinucleotide + 17alpha,21-Dihydroxypregnenolone in the cytosol. 11-Deoxycortisol delta5-delat4-isomerase, no gene assigned.
- O2 + AH2 + 17alpha-Hydroxypregnenolone ⇌ H2O + A + ac + dhea in the cytosol. 17alpha-hydroxylase/17,20-lyase, no gene assigned.
- O2 + AH2 + Prgnlone c ⇌ H2O + A + 21-Hydroxypregnenolone in the cytosol. Pregnenolone,hydrogen-donor:oxygen oxidoreductase (21-hydroxylating), no gene assigned.
- H2O + A + 21-Deoxycortisol ⇌ O2 + AH2 + 11beta-Hydroxyprogesterone in the cytosol. Steroid,hydrogen-donor:oxygen oxidoreductase, no gene assigned.
- O2 + AH2 + 17alpha-Hydroxyprogesterone ⇌ H2O + A + ac + Androst-4-ene-3,17-dione in the cytosol. 17alpha-hydroxylase/17,20-lyase, no gene assigned.
- H2O + Dehydroepiandrosterone sulfate ⇌ so4 + dhea in the cytosol. 3beta-Hydroxyandrost-5-en-17-one 3-sulfate sulfohydrolase, no gene assigned.
- paps + dhea ⇌ pap + Dehydroepiandrosterone sulfate in the cytosol. 3'-phosphoadenylylsulfate:alcohol sulfotransferase, no gene assigned.
- paps + Chsterol c ⇌ pap + Cholesterol sulfate in the cytosol. 3'-phosphoadenylyl-sulfate:cholesterol sulfotransferase, no gene assigned.
- so4 + Chsterol c ⇌ H2O + Cholesterol sulfate in the cytosol. Cholesterol-sulfate sulfohydrolase, no gene assigned.
- paps + Prgnlone c ⇌ pap + Pregnenolone sulfate in the cytosol. 3'-phosphoadenylyl-sulfate:pregnenolone sulfotransferase, no gene assigned.
- so4 + Prgnlone c ⇌ H2O + Pregnenolone sulfate in the cytosol. Pregnenolone-sulfate sulfohydrolase, no gene assigned.
- Nicotinamide adenine dinucleotide + Androst-5-ene-3beta,17beta-diol ⇌ H+ + Nicotinamide adenine dinucleotide - reduced + dhea in the cytosol. Androst-5-ene-3beta,17beta-diol:NAD+ oxidoreductase, no gene assigned.
- Nicotinamide adenine dinucleotide phosphate + Androst-5-ene-3beta,17beta-diol ⇌ H+ + Nicotinamide adenine dinucleotide phosphate - reduced + dhea in the cytosol. Androst-5-ene-3beta,17beta-diol:NADP+ oxidoreductase, no gene assigned.
- O2 + H+ + Nicotinamide adenine dinucleotide phosphate - reduced + dhea ⇌ H2O + Nicotinamide adenine dinucleotide phosphate + eandrstrn in the cytosol. rxn02448, no gene assigned.
- H+ + Nicotinamide adenine dinucleotide - reduced + 4-Androsten-16alpha-ol-3,17-dione ⇌ Nicotinamide adenine dinucleotide + eandrstrn in the cytosol. 16alpha-Hydroxyandrost-4-ene-3,17-dione delta5-delat4-isomerase, no gene assigned.
- O2 + H+ + Nicotinamide adenine dinucleotide phosphate - reduced + dhea ⇌ H2O + Nicotinamide adenine dinucleotide phosphate + 7alpha-OH-DHEA in the cytosol. 3beta-hydroxyandrost-5-en-17-one,NADPH:oxygen oxidoreductase(7alpha-hydroxylating), no gene assigned.
- Nicotinamide adenine dinucleotide + Crtsl c ⇌ H+ + Nicotinamide adenine dinucleotide - reduced + Cortsn r in the cytosol. Cortisol:NAD+ 11-oxidoreductase, no gene assigned.
- Nicotinamide adenine dinucleotide phosphate + Crtsl c ⇌ H+ + Nicotinamide adenine dinucleotide phosphate - reduced + Cortsn r in the cytosol. Cortisol:NADP+ 11-oxidoreductase, no gene assigned.
- Nicotinamide adenine dinucleotide phosphate + 4,5beta-Dihydrocortisone ⇌ H+ + Nicotinamide adenine dinucleotide phosphate - reduced + Cortsn r in the cytosol. 17alpha,21-dihydroxy-5beta-pregnane-3,11,20-trione:NADP+, no gene assigned.
- Nicotinamide adenine dinucleotide phosphate + 5beta-Pregnane-11beta,17alpha,21-triol-3,20-dione ⇌ H+ + Nicotinamide adenine dinucleotide phosphate - reduced + Crtsl c in the cytosol. 11beta,17alpha,21-Trihydroxy-5beta-pregnane-3,20-dione:NADP+, no gene assigned.
- Crtsl c ⇌ 11beta-Hydroxyandrost-4-ene-3,17-dione in the cytosol. R08995, no gene assigned.
- Nicotinamide adenine dinucleotide phosphate + 11beta-Hydroxyandrost-4-ene-3,17-dione ⇌ H+ + Nicotinamide adenine dinucleotide phosphate - reduced + Adrenosterone in the cytosol. 11beta-Hydroxyandrost-4-ene-3,17-dione:NADP+ 11-oxidoreductase, no gene assigned.
- Nicotinamide adenine dinucleotide + 11beta-Hydroxytestosterone ⇌ H+ + Nicotinamide adenine dinucleotide - reduced + 11beta-Hydroxyandrost-4-ene-3,17-dione in the cytosol. 11beta,17beta-dihydroxy-4-androsten-3-one:NAD+ 17-oxidoreductase, no gene assigned.
- Nicotinamide adenine dinucleotide phosphate + 11beta-Hydroxytestosterone ⇌ H+ + Nicotinamide adenine dinucleotide phosphate - reduced + 11beta-Hydroxyandrost-4-ene-3,17-dione in the cytosol. 11beta,17beta-dihydroxy-4-androsten-3-one:NADP+ 17-oxidoreductase, no gene assigned.
- Nicotinamide adenine dinucleotide phosphate + 5beta-Dihydrotestosterone ⇌ H+ + Nicotinamide adenine dinucleotide phosphate - reduced + Tststerone c in the cytosol. 5beta-dihydrotestosterone:NADP+ 4,5-oxidoreductase, no gene assigned.
- H+ + Nicotinamide adenine dinucleotide - reduced + Tststerone c ⇌ Nicotinamide adenine dinucleotide + Androst-5-ene-3beta,17beta-diol in the cytosol. Testosterone delta5-delat4-isomerase, no gene assigned.
- UDP-D-glucuronate + Tststerone c ⇌ UDP C9H11N2O12P2 + Testosterone 3-glucosiduronic acid in the cytosol. UDPglucuronate beta-D-glucuronosyltransferase(acceptor-unspecific), no gene assigned.
- UDP-D-glucuronate + Estrone cytosol ⇌ UDP C9H11N2O12P2 + Estrone 3-glucosiduronic acid in the cytosol. UDPglucuronate beta-D-glucuronosyltransferase(acceptor-unspecific), no gene assigned.
- UDP-D-glucuronate + Andrstrn c ⇌ UDP C9H11N2O12P2 + Androsterone glucuronide in the cytosol. UDPglucuronate beta-D-glucuronosyltransferase(acceptor-unspecific), no gene assigned.
- UDP-D-glucuronate + Estradiol c ⇌ UDP C9H11N2O12P2 + 17beta-estradiol 3-glucosiduronic acid in the cytosol. UDPglucuronate beta-D-glucuronosyltransferase(acceptor-unspecific), no gene assigned.
- UDP-D-glucuronate + 3alpha-Hydroxy-5beta-androstan-17-one ⇌ UDP C9H11N2O12P2 + Etiocholan-3alpha-ol-17-one 3-glucuronide in the cytosol. UDPglucuronate beta-D-glucuronosyltransferase(acceptor-unspecific), no gene assigned.
- UDP-D-glucuronate + 2-Methoxyestrone ⇌ UDP C9H11N2O12P2 + 2-Methoxyestrone 3-glucuronide in the cytosol. UDPglucuronate beta-D-glucuronosyltransferase(acceptor-unspecific), no gene assigned.
- UDP-D-glucuronate + 2-Methoxyestradiol-17beta ⇌ UDP C9H11N2O12P2 + 2-Methoxy-estradiol-17beta 3-glucuronide in the cytosol. UDPglucuronate beta-D-glucuronosyltransferase(acceptor-unspecific), no gene assigned.
- UDP-D-glucuronate + Estriol c ⇌ UDP C9H11N2O12P2 + 16-Glucuronide-estriol in the cytosol. UDPglucuronate beta-D-glucuronosyltransferase(acceptor-unspecific), no gene assigned.
- Nicotinamide adenine dinucleotide + (S)-20-Hydroxypregn-4-en-3-one ⇌ H+ + Nicotinamide adenine dinucleotide - reduced + Prgstrn c in the cytosol. 20alpha-Hydroxy-4-pregnen-3-one:NAD+ 20-oxidoreductase, no gene assigned.
- Nicotinamide adenine dinucleotide phosphate + 5alpha-Pregnane-3,20-dione ⇌ H+ + Nicotinamide adenine dinucleotide phosphate - reduced + Prgstrn c in the cytosol. 5alpha-pregnane-3,20-dione:NADP+ 5-oxidoreductase, no gene assigned.
- Nicotinamide adenine dinucleotide phosphate + (S)-20-Hydroxypregn-4-en-3-one ⇌ H+ + Nicotinamide adenine dinucleotide phosphate - reduced + Prgstrn c in the cytosol. 20alpha-Hydroxy-4-pregnen-3-one:NADP+ 20-oxidoreductase, no gene assigned.
- Nicotinamide adenine dinucleotide + Prgnlone c ⇌ H+ + Nicotinamide adenine dinucleotide - reduced + Prgstrn c in the cytosol. Pregnenolone:NAD+ 3-oxidoreductase, no gene assigned.
- H+ + Nicotinamide adenine dinucleotide phosphate - reduced + Prgstrn c ⇌ Nicotinamide adenine dinucleotide phosphate + 5beta-Pregnane-3,20-dione in the cytosol. 3-Oxo-5beta-steroid:NADP+ delta4-oxidoreductase, no gene assigned.
- Nicotinamide adenine dinucleotide + 3alpha-Hydroxy-5beta-pregnane-20-one ⇌ H+ + Nicotinamide adenine dinucleotide - reduced + 5beta-Pregnane-3,20-dione in the cytosol. 3alpha-Hydroxy-5beta-pregnane-20-one:NAD+ oxidoreductase, no gene assigned.
- Nicotinamide adenine dinucleotide phosphate + 3alpha-Hydroxy-5beta-pregnane-20-one ⇌ H+ + Nicotinamide adenine dinucleotide phosphate - reduced + 5beta-Pregnane-3,20-dione in the cytosol. 3alpha-Hydroxy-5beta-pregnane-20-one:NADP+ oxidoreductase, no gene assigned.
- O2 + 2 H+ + 2 Reduced adrenodoxin + 7 alpha-Hydroxycholesterol ⇌ H2O + 2 Oxidized adrenodoxin + 20alpha,22beta-Dihydroxycholesterol in the cytosol. 20alpha-Hydroxycholesterol:oxygen oxidoreductase, no gene assigned.
- O2 + 2 H+ + 2 Reduced adrenodoxin + 22beta-Hydroxycholesterol ⇌ H2O + 2 Oxidized adrenodoxin + 20alpha,22beta-Dihydroxycholesterol in the cytosol. 22beta-Hydroxycholesterol:oxygen oxidoreductase, no gene assigned.
- O2 + H+ + Nicotinamide adenine dinucleotide phosphate - reduced + Prgnlone c ⇌ H2O + Nicotinamide adenine dinucleotide phosphate + 7alpha-Hydroxypregnenolone in the cytosol. pregnenolone,NADPH:oxygen oxidoreductase (7alpha-hydroxylating), no gene assigned.
- Nicotinamide adenine dinucleotide phosphate + 11beta,21-Dihydroxy-3,20-oxo-5beta-pregnan-18-al ⇌ H+ + Nicotinamide adenine dinucleotide phosphate - reduced + Aldstrn c in the cytosol. 11beta,21-Dihydroxy-3,20-oxo-5beta-pregnan-18-al:NADP+, no gene assigned.
- Aldstrn c ⇌ Aldosterone hemiacetal in the cytosol. R08953, no gene assigned.
- O2 + H+ + Nicotinamide adenine dinucleotide phosphate - reduced + 7 alpha-Hydroxycholesterol ⇌ H2O + Nicotinamide adenine dinucleotide phosphate + 17alpha,20alpha-Dihydroxycholesterol in the cytosol. 20alpha-Hydroxycholesterol,hydrogen-donor:oxygen oxidoreductase, no gene assigned.
- Nicotinamide adenine dinucleotide + Estradiol c ⇌ H+ + Nicotinamide adenine dinucleotide - reduced + Estrone cytosol in the cytosol. Estradiol-17beta:NAD+ 17-oxidoreductase, no gene assigned.
- Nicotinamide adenine dinucleotide phosphate + Estradiol c ⇌ H+ + Nicotinamide adenine dinucleotide phosphate - reduced + Estrone cytosol in the cytosol. Estradiol-17beta:NADP+ 17-oxidoreductase, no gene assigned.
- O2 + H+ + Nicotinamide adenine dinucleotide - reduced + Estrone cytosol ⇌ H2O + Nicotinamide adenine dinucleotide + 2-Hydroxyestrone in the cytosol. rxn01694, no gene assigned.
- O2 + H+ + Nicotinamide adenine dinucleotide phosphate - reduced + Estrone cytosol ⇌ H2O + Nicotinamide adenine dinucleotide phosphate + 2-Hydroxyestrone in the cytosol. rxn01695, no gene assigned.
- amet + 2-Hydroxyestrone ⇌ S-Adenosyl-L-homocysteine + 2-Methoxyestrone in the cytosol. rxn03258, no gene assigned.
- amet + 2-Hydroxyestradiol-17beta ⇌ S-Adenosyl-L-homocysteine + 2-Methoxyestradiol-17beta in the cytosol. rxn03260, no gene assigned.
- O2 + H+ + Nicotinamide adenine dinucleotide phosphate - reduced + Estrone cytosol ⇌ H2O + Nicotinamide adenine dinucleotide phosphate + 16alpha-Hydroxyestrone in the cytosol. rxn01696, no gene assigned.
- Nicotinamide adenine dinucleotide + Estriol c ⇌ H+ + Nicotinamide adenine dinucleotide - reduced + 16alpha-Hydroxyestrone in the cytosol. Estriol:NAD+ 17-oxidoreductase, no gene assigned.
- Nicotinamide adenine dinucleotide phosphate + Estriol c ⇌ H+ + Nicotinamide adenine dinucleotide phosphate - reduced + 16alpha-Hydroxyestrone in the cytosol. Estriol:NADP+ 17-oxidoreductase, no gene assigned.
- Nicotinamide adenine dinucleotide + Andrstrn c ⇌ H+ + Nicotinamide adenine dinucleotide - reduced + 5alpha-androstane-3,17-dione in the cytosol. 3alpha-Hydroxysteroid:NAD+ oxidoreductase (A-specific), no gene assigned.
- Nicotinamide adenine dinucleotide phosphate + Andrstrn c ⇌ H+ + Nicotinamide adenine dinucleotide phosphate - reduced + 5alpha-androstane-3,17-dione in the cytosol. 3alpha-Hydroxysteroid:NADP+ oxidoreductase (A-specific), no gene assigned.
- O2 + H+ + Nicotinamide adenine dinucleotide - reduced + Estradiol c ⇌ H2O + Nicotinamide adenine dinucleotide + 2-Hydroxyestradiol-17beta in the cytosol. rxn02214, no gene assigned.
- O2 + H+ + Nicotinamide adenine dinucleotide phosphate - reduced + Estradiol c ⇌ H2O + Nicotinamide adenine dinucleotide phosphate + 2-Hydroxyestradiol-17beta in the cytosol. rxn02216, no gene assigned.
- O2 + H+ + Nicotinamide adenine dinucleotide phosphate - reduced + Estradiol c ⇌ H2O + Nicotinamide adenine dinucleotide phosphate + Estriol c in the cytosol. rxn02215, no gene assigned.
- Nicotinamide adenine dinucleotide + 3alpha-Hydroxy-5beta-androstan-17-one ⇌ H+ + Nicotinamide adenine dinucleotide - reduced + 5beta-Androstane-3,17-dione in the cytosol. 3alpha-Hydroxy-5beta-androstan-17-one:NAD+ oxidoreductase, no gene assigned.
- Nicotinamide adenine dinucleotide phosphate + 3alpha-Hydroxy-5beta-androstan-17-one ⇌ H+ + Nicotinamide adenine dinucleotide phosphate - reduced + 5beta-Androstane-3,17-dione in the cytosol. 3alpha-Hydroxy-5beta-androstan-17-one:NADP+ oxidoreductase, no gene assigned.
- Nicotinamide adenine dinucleotide + Cortolone ⇌ H+ + Nicotinamide adenine dinucleotide - reduced + Urocortisone in the cytosol. Cortolone:NAD+ oxidoreductase, no gene assigned.
- Nicotinamide adenine dinucleotide + Urocortisone ⇌ H+ + Nicotinamide adenine dinucleotide - reduced + 4,5beta-Dihydrocortisone in the cytosol. Urocortisone:NAD+ oxidoreductase (B-specific), no gene assigned.
- H+ + Nicotinamide adenine dinucleotide phosphate - reduced + 4,5beta-Dihydrocortisone ⇌ Nicotinamide adenine dinucleotide phosphate + Urocortisone in the cytosol. Urocortisone:NADP+ oxidoreductase (B-specific), no gene assigned.
- Nicotinamide adenine dinucleotide + Cortol ⇌ H+ + Nicotinamide adenine dinucleotide - reduced + Urocortisol in the cytosol. Cortol:NAD+ oxidoreductase, no gene assigned.
- Nicotinamide adenine dinucleotide + Urocortisol ⇌ H+ + Nicotinamide adenine dinucleotide - reduced + 5beta-Pregnane-11beta,17alpha,21-triol-3,20-dione in the cytosol. Urocortisol:NAD+ oxidoreductase (B-specific), no gene assigned.
- Nicotinamide adenine dinucleotide phosphate + Urocortisol ⇌ H+ + Nicotinamide adenine dinucleotide phosphate - reduced + 5beta-Pregnane-11beta,17alpha,21-triol-3,20-dione in the cytosol. Urocortisol:NADP+ oxidoreductase (B-specific), no gene assigned.
- Nicotinamide adenine dinucleotide + 3alpha,11beta,21-Trihydroxy-20-oxo-5beta-pregnan-18-al ⇌ H+ + Nicotinamide adenine dinucleotide - reduced + 11beta,21-Dihydroxy-3,20-oxo-5beta-pregnan-18-al in the cytosol. 3alpha,11beta,21-Trihydroxy-20-oxo-5beta-pregnan-18-al:NAD+, no gene assigned.
- Nicotinamide adenine dinucleotide phosphate + 3alpha,11beta,21-Trihydroxy-20-oxo-5beta-pregnan-18-al ⇌ H+ + Nicotinamide adenine dinucleotide phosphate - reduced + 11beta,21-Dihydroxy-3,20-oxo-5beta-pregnan-18-al in the cytosol. 3alpha,11beta,21-Trihydroxy-20-oxo-5beta-pregnan-18-al:NADP+, no gene assigned.
- Nicotinamide adenine dinucleotide + Tetrahydrocorticosterone ⇌ H+ + Nicotinamide adenine dinucleotide - reduced + 5beta-Pregnane-11beta,21-diol-3,20-dione in the cytosol. Tetrahydrocorticosterone:NAD+ oxidoreductase (B-specific), no gene assigned.
- Nicotinamide adenine dinucleotide phosphate + Tetrahydrocorticosterone ⇌ H+ + Nicotinamide adenine dinucleotide phosphate - reduced + 5beta-Pregnane-11beta,21-diol-3,20-dione in the cytosol. Tetrahydrocorticosterone:NADP+ oxidoreductase (B-specific), no gene assigned.
- Nicotinamide adenine dinucleotide phosphate + Tetrahydrocorticosterone ⇌ H+ + Nicotinamide adenine dinucleotide phosphate - reduced + 5beta-Pregnane-3alpha,21-diol-11,20-dione in the cytosol. Tetrahydrocorticosterone:NADP+ 11-oxidoreductase, no gene assigned.
- Nicotinamide adenine dinucleotide + 3alpha,20alpha,21-Trihydroxy-5beta-pregnane-11-one ⇌ H+ + Nicotinamide adenine dinucleotide - reduced + 5beta-Pregnane-3alpha,21-diol-11,20-dione in the cytosol. 3alpha,20alpha,21-Trihydroxy-5beta-pregnane-11-one:NAD+, no gene assigned.
- Nicotinamide adenine dinucleotide + Diol ⇌ H+ + Nicotinamide adenine dinucleotide - reduced + 3alpha-Hydroxy-5beta-pregnane-20-one in the cytosol. Pregnanediol:NAD+ oxidoreductase, no gene assigned.
- Nicotinamide adenine dinucleotide phosphate + Allopregnan-20alpha-ol-3-one ⇌ H+ + Nicotinamide adenine dinucleotide phosphate - reduced + 5alpha-Pregnane-3,20-dione in the cytosol. 5alpha-pregnan-20alpha-ol-3-one:NADP+ 20-oxidoreductase, no gene assigned.
- H+ + Nicotinamide adenine dinucleotide phosphate - reduced + 5alpha-Pregnane-3,20-dione ⇌ Nicotinamide adenine dinucleotide phosphate + 3-alpha-OH DHP in the cytosol. 3alpha-hydroxy-5alpha-pregnan-20-one:NADP+ 3-oxidoreductase(A-specific), no gene assigned.
- Nicotinamide adenine dinucleotide phosphate + Allopregnane-3alpha,20alpha-diol ⇌ H+ + Nicotinamide adenine dinucleotide phosphate - reduced + 3-alpha-OH DHP in the cytosol. 5alpha-pregnane-3alpha,20alpha-diol:NADP+ 20-oxidoreductase, no gene assigned.
- H+ + Nicotinamide adenine dinucleotide phosphate - reduced + Allopregnan-20alpha-ol-3-one ⇌ Nicotinamide adenine dinucleotide phosphate + Allopregnane-3alpha,20alpha-diol in the cytosol. 5alpha-pregnane-3alpha,20alpha-diol:NADP+ oxidoreductase(A-specific), no gene assigned.
- H+ + Nicotinamide adenine dinucleotide phosphate - reduced + 5alpha-Dihydrotestosterone ⇌ Nicotinamide adenine dinucleotide phosphate + Androstan-3alpha,17beta-diol in the cytosol. Androstan-3alpha,17beta-diol:NADP+ oxidoreductase, no gene assigned.